# Phosphatidylcholine Biosynthesis PC(20:4(8Z,11Z,14Z,17Z)/22:5(7Z,10Z,13Z,16Z,19Z)) (SMP0070358, PW071374)

Organism: Mus musculus
Category: Metabolite Pathway / Metabolic
Propagated by homology from PW015633

## Reactions and transport
1. PS(20:4(8Z,11Z,14Z,17Z)/22:5(7Z,10Z,13Z,16Z,19Z)) => PE(20:4(8Z,11Z,14Z,17Z)/22:5(7Z,10Z,13Z,16Z,19Z)) + Carbon dioxide; enzyme: Phosphatidylserine decarboxylase proenzyme, mitochondrial (Pisd)
2. Transport: PE(20:4(8Z,11Z,14Z,17Z)/22:5(7Z,10Z,13Z,16Z,19Z)) [Mitochondrial Inner Membrane] => PE(20:4(8Z,11Z,14Z,17Z)/22:5(7Z,10Z,13Z,16Z,19Z)) [Mitochondrial membrane]
3. Transport: PE(20:4(8Z,11Z,14Z,17Z)/22:5(7Z,10Z,13Z,16Z,19Z)) [Endoplasmic Reticulum Membrane] => PE(20:4(8Z,11Z,14Z,17Z)/22:5(7Z,10Z,13Z,16Z,19Z)) [Mitochondrial membrane]
4. PE(20:4(8Z,11Z,14Z,17Z)/22:5(7Z,10Z,13Z,16Z,19Z)) + S-Adenosylmethionine => S-Adenosylhomocysteine + PE-NMe(20:4(8Z,11Z,14Z,17Z)/22:5(7Z,10Z,13Z,16Z,19Z)); enzyme: Phosphatidylethanolamine N-methyltransferase (Pemt)
5. PE-NMe(20:4(8Z,11Z,14Z,17Z)/22:5(7Z,10Z,13Z,16Z,19Z)) + S-Adenosylmethionine => S-Adenosylhomocysteine + PE-NMe2(20:4(8Z,11Z,14Z,17Z)/22:5(7Z,10Z,13Z,16Z,19Z)); enzyme: Phosphatidylethanolamine N-methyltransferase (Pemt); EC 2.1.1.71
6. PE-NMe2(20:4(8Z,11Z,14Z,17Z)/22:5(7Z,10Z,13Z,16Z,19Z)) + S-Adenosylmethionine => PC(20:4(8Z,11Z,14Z,17Z)/22:5(7Z,10Z,13Z,16Z,19Z)) + S-Adenosylhomocysteine; enzyme: Phosphatidylethanolamine N-methyltransferase (Pemt); EC 2.1.1.71
7. Transport: PC(20:4(8Z,11Z,14Z,17Z)/22:5(7Z,10Z,13Z,16Z,19Z)) [Endoplasmic Reticulum Membrane] => PC(20:4(8Z,11Z,14Z,17Z)/22:5(7Z,10Z,13Z,16Z,19Z)) [Mitochondrial membrane]
8. Ethanolamine + Adenosine triphosphate => Adenosine diphosphate + Hydrogen Ion + O-Phosphoethanolamine; enzyme: Choline kinase alpha (Chka); EC 2.7.1.82
9. Cytidine triphosphate + O-Phosphoethanolamine => CDP-Ethanolamine + Pyrophosphate; enzyme: Ethanolamine-phosphate cytidylyltransferase (Pcyt2); EC 2.7.7.14
10. CDP-Ethanolamine + DG(20:4(8Z,11Z,14Z,17Z)/22:5(7Z,10Z,13Z,16Z,19Z)/0:0) => Cytidine monophosphate + PE(20:4(8Z,11Z,14Z,17Z)/22:5(7Z,10Z,13Z,16Z,19Z)); enzyme: Choline/ethanolaminephosphotransferase 1 (Cept1)
11. Choline + Adenosine triphosphate => Adenosine diphosphate + Phosphorylcholine; enzyme: Choline kinase alpha (Chka)
12. Cytidine triphosphate + Phosphorylcholine => CDP-Choline + Pyrophosphate; enzyme: Choline-phosphate cytidylyltransferase A (Pcyt1a); EC 2.7.7.15
13. CDP-Choline + DG(20:4(8Z,11Z,14Z,17Z)/22:5(7Z,10Z,13Z,16Z,19Z)/0:0) => Cytidine monophosphate + PC(20:4(8Z,11Z,14Z,17Z)/22:5(7Z,10Z,13Z,16Z,19Z)) + Hydrogen Ion; enzyme: Choline/ethanolaminephosphotransferase 1 (Cept1)

## Proteins
Choline-phosphate cytidylyltransferase A (Pcyt1a, P49586); Ethanolamine-phosphate cytidylyltransferase (Pcyt2, Q922E4); Choline kinase alpha (Chka, O54804); Choline/ethanolaminephosphotransferase 1 (Cept1, Q8BGS7); Phosphatidylethanolamine N-methyltransferase (Pemt, Q61907); Phosphatidylserine decarboxylase proenzyme, mitochondrial (Pisd, Q8BSF4)

## Metabolites
Adenosine diphosphate; Adenosine triphosphate; CDP-Choline; CDP-Ethanolamine; Carbon dioxide; Choline; Cytidine monophosphate; Cytidine triphosphate; DG(20:4(8Z,11Z,14Z,17Z)/22:5(7Z,10Z,13Z,16Z,19Z)/0:0); Ethanolamine; Hydrogen Ion; O-Phosphoethanolamine; PC(20:4(8Z,11Z,14Z,17Z)/22:5(7Z,10Z,13Z,16Z,19Z)); PE(20:4(8Z,11Z,14Z,17Z)/22:5(7Z,10Z,13Z,16Z,19Z)); PE-NMe(20:4(8Z,11Z,14Z,17Z)/22:5(7Z,10Z,13Z,16Z,19Z)); PE-NMe2(20:4(8Z,11Z,14Z,17Z)/22:5(7Z,10Z,13Z,16Z,19Z)); PS(20:4(8Z,11Z,14Z,17Z)/22:5(7Z,10Z,13Z,16Z,19Z)); Phosphorylcholine; Pyrophosphate; S-Adenosylhomocysteine; S-Adenosylmethionine

## Description
Phosphatidylcholines (PC) are a class of phospholipids that incorporate a phosphocholine headgroup into a diacylglycerol backbone. They are the most abundant phospholipid in eukaryotic cell membranes and has both structural and signalling roles. In eukaryotes, there exist two phosphatidylcholine biosynthesis pathways: the Kennedy pathway and the methylation pathway. The Kennedy pathway begins with the direct phosphorylation of free choline into phosphocholine followed by conversion into CDP-choline and subsequently phosphatidylcholine. It is the major synthesis route in animals. The methylation pathway involves the 3 successive methylations of phosphatidylethanolamine to form phosphatidylcholine. The first reaction of the Kennedy pathway involves the cytosol-localized enzyme choline/ethanolamine kinase catalyzing the conversion of choline into phosphocholine. Second, choline-phosphate cytidylyltransferase, localized to the endoplasmic reticulum membrane, catalyzes the conversion of phosphocholine to CDP-choline. Last, choline/ethanolaminephosphotransferase catalyzes phosphatidylcholine biosynthesis from CDP-choline. It requires either magnesium or manganese ions as cofactors. A parallel Kennedy pathway forms phosphatidylethanolamine from ethanolamine - the only difference being a different enzyme, ethanolamine-phosphate cytidylyltransferase, catalyzing the second step. Phosphatidylethanolamine is also synthesized from phosphatidylserine in the mitochondrial membrane by phosphatidylserine decarboxylase. Phosphatidylethanolamine funnels into the methylation pathway in which phosphatidylethanolamine N-methyltransferase (PEMT) then catalyzes three sequential N-methylation steps to convert phosphatidylethanolamine to phosphatidylcholine. PEMT uses S-adenosyl-L-methionine as a methyl donor.

## References
PMID 15489334, PMID 21183079, PMID 19468303, PMID 15161093, PMID 12693553